One subsystem of 1262876.0 (lanl/friendlyNets), a genome-scale metabolic model of Eggerthella sp. CAG:298: 7 reactions and 5 genes.
The model file names no subsystems; reactions are grouped by the subsystem or pathway that their identifiers have in BiGG, VMH, KEGG or MetaCyc, so a group may be only a fragment of its pathway.

- Ala-Ala + UDP-N-acetylmuramoyl-L-alanyl-gamma-D-glutamyl-L-lysine + ATP => ADP + Phosphate + H+ + UDPMurAc(oyl-L-Ala-D-gamma-Glu-L-Lys-D-Ala-D-Ala) in the cytosol. UDP-N-acetylmuramoyl-L-alanyl-D-glutamyl-L-lysine:alanyl-D-alanine (EC 6.3.2.10), encoded by CDD58796.1.
- Undecaprenylphosphate + UDPMurAc(oyl-L-Ala-D-gamma-Glu-L-Lys-D-Ala-D-Ala) <=> MurAc(oyl-L-Ala-D-gamma-Glu-L-Lys-D-Ala-D-Ala)-diphospho- undecaprenol + UMP in the cytosol. UDPMurAc(oyl-L-Ala-D-gamma-Glu-L-Lys-D-Ala-D-Ala):undecaprenyl-phosphate phospho-N-acetylmuramoyl-pentapeptide-transferase (EC 2.7.8.13), encoded by CDD58793.1.
- UDP-N-acetylmuramoyl-L-alanyl-D-glutamyl-6-carboxy-L-lysyl-D-alanyl- D-alanine + Undecaprenylphosphate <=> UMP + Undecaprenyl-diphospho-N-acetylmuramoyl-L-alanyl-D-glutamyl-meso-2-6-diaminopimeloyl-D-alanyl-D-alanine in the cytosol. UDP-N-acetylmuramoyl-L-alanyl-gamma-D-glutamyl-meso-2,6-diaminopimeloyl-D-alanyl-D-alanine:undecaprenyl-phosphate phospho-N-acetylmuramoyl-pentapeptide-transferase (EC 2.7.8.13), encoded by CDD58793.1.
- UDP-N-acetylglucosamine + Undecaprenyl-diphospho-N-acetylmuramoyl-L-alanyl-D-glutamyl-meso-2-6-diaminopimeloyl-D-alanyl-D-alanine <=> UDP + Undecaprenyl-diphospho-N-acetylmuramoyl--N-acetylglucosamine-L-ala-D-glu-meso-2-6-diaminopimeloyl-D-ala-D-ala in the cytosol. UDP-N-acetyl-D-glucosamine:undecaprenyl-diphospho-N-acetylmuramoyl-L-alanyl-gamma-D-glutamyl-meso-2,6-diaminopimeloyl-D-alanyl-D-alanine 4-beta-N-acetylglucosaminlytransferase (EC 2.4.1.227), encoded by CDD58785.1.
- UDP-N-acetylglucosamine + MurAc(oyl-L-Ala-D-gamma-Glu-L-Lys-D-Ala-D-Ala)-diphospho- undecaprenol <=> UDP + Undecaprenyl-diphospho-N-acetylmuramoyl-(N-acetylglucosamine)-L-alanyl-gamma-D-glutamyl-L-lysyl-D-alanyl-D-alanine in the cytosol. UDP-N-acetyl-D-glucosamine:N-acetyl-alpha-D-muramyl(oyl-L-Ala-gamma-D-Glu-L-Lys-D-Ala-D-Ala)-diphosphoundecaprenol 4-beta-N-acetylglucosaminlytransferase (EC 2.4.1.227), encoded by CDD58785.1.
- Undecaprenyl-diphospho-N-acetylmuramoyl-(N-acetylglucosamine)-L-alanyl-gamma-D-glutamyl-L-lysyl-D-alanyl-D-alanine + ATP + NH3 => Undecaprenyl-diphospho-N-acetylmuramoyl-(N-acetylglucosamine)-L-alanyl-D-isoglutaminyl-L-lysyl-D-alanyl-D-alanine + ADP + Phosphate + H+ in the cytosol. Undecaprenyl-diphospho-N-acetylmuramoyl-(N-acetylglucosamine)-L-alanyl-gamma-D-glutamyl-L-lysyl-D-alanyl-D-alanine:ammonia ligase (ADP-forming) (EC 6.3.5.-), encoded by CDD58391.1.
- H2O + Bactoprenyl diphosphate => Phosphate + 2 H+ + Undecaprenylphosphate in the cytosol. Undecaprenyl-diphosphate phosphohydrolase (EC 3.6.1.27), encoded by CDD59150.1.

Subsystem: Peptidoglycan biosynthesis